A KEGG organism pathway
Organism: Streptococcus agalactiae 138spar (Prokaryotes > Bacteria > Bacilli > Streptococcus)
The steps and any description are KEGG's general ones. This genome's genes are matched to them by orthology.

Reactions:
* 1-Acyl-sn-glycerol 3-phosphate => Phosphatidate. Phosphatidate + CoA <=> 1-Acyl-sn-glycerol 3-phosphate + Acyl-CoA (R02241, EC 2.3.1.51). Catalysed by 1-acyl-sn-glycerol-3-phosphate acyltransferase: DN94_03680.
* Acyl phosphate + sn-Glycerol 3-phosphate => 1-Acyl-sn-glycerol 3-phosphate. Acyl phosphate + sn-Glycerol 3-phosphate <=> 1-Acyl-sn-glycerol 3-phosphate + Orthophosphate (R12241, EC 2.3.1.275). Catalysed by acyl phosphate:glycerol-3-phosphate acyltransferase: DN94_05385.
* 1,2-Diacyl-sn-glycerol => Phosphatidate. ATP + 1,2-Diacyl-sn-glycerol <=> ADP + Phosphatidate (R02240, EC 2.7.1.107). Catalysed by diacylglycerol kinase (ATP): DN94_04040.
* Diglucosyldiacylglycerol => Glycerophosphoglycoglycerolipid. Phosphatidylglycerol + Diglucosyldiacylglycerol <=> 1,2-Diacyl-sn-glycerol + Glycerophosphoglycoglycerolipid (R05081, EC 2.7.8.20). Catalysed by lipoteichoic acid synthase: DN94_06140.
* 1,2-Diacyl-sn-glycerol => 1,2-Diacyl-3-alpha-D-glucosyl-sn-glycerol. UDP-glucose + 1,2-Diacyl-sn-glycerol <=> UDP + 1,2-Diacyl-3-alpha-D-glucosyl-sn-glycerol (R10850, EC 2.4.1.337). Catalysed by 1,2-diacylglycerol 3-alpha-glucosyltransferase: DN94_03325.
* 1,2-Diacyl-3-alpha-D-glucosyl-sn-glycerol => alpha-Kojibiosyldiacylglycerol. UDP-glucose + 1,2-Diacyl-3-alpha-D-glucosyl-sn-glycerol <=> UDP + alpha-Kojibiosyldiacylglycerol (R05164, EC 2.4.1.208). Catalysed by 1,2-diacylglycerol-3-alpha-glucose alpha-1,2-glucosyltransferase: DN94_03320.
* alpha-Kojibiosyldiacylglycerol => Glycerophosphoglycoglycerolipid. Phosphatidylglycerol + alpha-Kojibiosyldiacylglycerol <=> 1,2-Diacyl-sn-glycerol + Glycerophosphoglycoglycerolipid (R10849, EC 2.7.8.20). Catalysed by lipoteichoic acid synthase: DN94_06140.
* Glycerone => Glycerone phosphate. Phosphoenolpyruvate + Glycerone <=> Pyruvate + Glycerone phosphate (R01012, EC 2.7.1.121). Catalysed by phosphoenolpyruvate---glycerone phosphotransferase subunit DhaL: DN94_07365; phosphoenolpyruvate---glycerone phosphotransferase subunit DhaM: DN94_07370.
* D-Glycerate => 2-Phospho-D-glycerate. D-Glycerate + ATP <=> 2-Phospho-D-glycerate + ADP (R08572, EC 2.7.1.165). Catalysed by glycerate 2-kinase: DN94_03750.
* Acyl-[acyl-carrier protein] => Acyl phosphate. Acyl-[acyl-carrier protein] + Orthophosphate <=> Acyl phosphate + Acyl-carrier protein (R12240, EC 2.3.1.274). Catalysed by phosphate acyltransferase: DN94_01100.

Name of this pathway: Glycerolipid metabolism - Streptococcus agalactiae 138spar
KEGG pathway sagc00561
Class: Metabolism > Lipid metabolism
